One subsystem of Path2Models BMID000000140768, a genome-scale metabolic model of Streptomyces griseus subsp. griseus (strain JCM 4626 / NBRC 13350): 12 reactions and 13 genes.
The model assigns no subsystems; reactions are grouped by the KEGG pathway of their KEGG reaction, so a group may be only a fragment of its pathway. Arrows are two-way because the pipeline did not curate directions.

1. O3-acetyl-L-serine:hydrogen-sulfide 2-amino-2-carboxyethyltransferase, EC 2.5.1.47, 2.5.1.49, 2.5.1.65, 4.2.99.8
   acetate + L-cysteine zwitterion <-> O-acetyl-L-serine zwitterion + hydrogen sulfide  (intracellular)
   Genes: SGR_2592 or SGR_3242 or SGR_4632 or SGR_6231 or SGR_6545

2. O4-succinyl-L-homoserine:hydrogen sulfide S-(3-amino-3-carboxypropyl)transferase, EC 2.5.1.-, 2.5.1.48, 4.2.99.9
   O-succinyl-L-homoserinate(1-) + hydrogen sulfide <-> homocysteine zwitterion + succinate(2-)  (intracellular)
   Genes: SGR_2579

3. Taurine, 2-oxoglutarate:O2 oxidoreductase (sulfite-forming), EC 1.14.11.17
   CO(2) + ammonioacetaldehyde + succinate(2-) + HSO(3)(-) <-> 2-oxoglutarate + taurine + dioxygen  (intracellular)
   Genes: SGR_2991 or SGR_5294

4. Hydrogen-sulfide:ferredoxin oxidoreductase, EC 1.8.7.1
   8 H(+) + 3 reduced ferredoxin + HSO(3)(-) <-> 3 oxidized ferredoxin + 3 H2O + hydrogen sulfide  (intracellular)
   Genes: SGR_1391

5. hydrogen-sulfide:NADP+ oxidoreductase, EC 1.8.1.2, 1.8.2.2
   3 H2O + 3 NADP(+) + hydrogen sulfide <-> 3 H(+) + 3 NADPH + HSO(3)(-)  (intracellular)
   Genes: SGR_1391

6. adenosine 3',5'-bisphosphate,sulfite:oxidized-thioredoxin oxidoreductase (3'-phosphoadenosine-5'-phosphosulfate -forming), EC 1.8.4.8
   H(+) + thioredoxin disulfide + adenosine 3',5'-bisphosphate + HSO(3)(-) <-> thioredoxin + 3'-phosphoadenosine-5'-phosphosulfate  (intracellular)
   Genes: SGR_1393

7. ATP:adenylylsulfate 3'-phosphotransferase, EC 2.7.1.25
   H(+) + 3'-phosphoadenosine-5'-phosphosulfate + ADP <-> adenosine 5'-phosphosulfate + ATP  (intracellular)
   Genes: SGR_1394

8. ATP:sulfate adenylyltransferase, EC 2.7.7.4
   H(+) + ATP + sulfate <-> diphosphate(3-) + adenosine 5'-phosphosulfate  (intracellular)
   Genes: SGR_1395 or SGR_1396

9. 3'-Phospho-5'-adenylyl sulfate 3'-phosphohydrolase, EC 3.1.3.7
   H2O + 3'-phosphoadenosine-5'-phosphosulfate <-> adenosine 5'-phosphosulfate + phosphate  (intracellular)
   Genes: SGR_1394

10. ADP:sulfate adenylyltransferase, EC 2.7.7.5
   H(+) + sulfate + ADP <-> adenosine 5'-phosphosulfate + phosphate  (intracellular)
   Genes: SGR_1395 or SGR_1396

11. Adenylylsulfate sulfohydrolase, EC 3.6.2.1
   H2O + adenosine 5'-phosphosulfate <-> 2 H(+) + AMP + sulfate  (intracellular)
   Genes: SGR_1395 or SGR_1396

12. hydrogen-sulfide:acceptor oxidoreductase, EC 1.8.99.1
   3 H2O + hydrogen sulfide + an oxidized electron acceptor <-> 6 H(+) + AH2 + HSO(3)(-)  (intracellular)
   Genes: SGR_1391

Subsystem: Sulfur metabolism